L-arginine biosynthesis III (via N-acetyl-L-citrulline) in an organism or community that the file does not name
Subsystem of filtered-Reactions.tbl (DriesClose/Validation-PaRMMoSaHN), a genome-scale metabolic model of an organism or community that the file does not name. It holds 8 reactions and 10 genes.

1. hydrogen-carbonate:L-glutamine amido-ligase (ADP-forming, carbamate-phosphorylating), EC 6.3.5.5, 2.7.2.9
   H2O + 2 ATP + L-Glutamine + H2CO3 => Phosphate + 2 H+ + 2 ADP + L-Glutamate + Carbamoylphosphate  (cytosol)
   Genes: BCPNCO_13450 and BCPNCO_13455

2. Acetyl-CoA:L-glutamate N-acetyltransferase, EC 2.3.1.1
   L-Glutamate + Acetyl-CoA => H+ + CoA + N-Acetyl-L-glutamate  (cytosol)
   Genes: BCPNCO_12240 or BCPNCO_15425

3. ATP:N-acetyl-L-glutamate 5-phosphotransferase, EC 2.7.2.8
   ATP + N-Acetyl-L-glutamate <=> ADP + n-acetylglutamyl-phosphate  (cytosol)
   Genes: BCPNCO_12230

4. N-acetyl-L-glutamate-5-semialdehyde:NADP+ 5-oxidoreductase (phosphrylating), EC 1.2.1.38
   Phosphate + NADP + 2-Acetamido-5-oxopentanoate <=> H+ + NADPH + n-acetylglutamyl-phosphate  (cytosol)
   Genes: BCPNCO_12235

5. N2-Acetyl-L-ornithine:2-oxoglutarate aminotransferase, EC 2.6.1.11, 2.6.1.69
   2-Oxoglutarate + N-Acetylornithine <=> L-Glutamate + 2-Acetamido-5-oxopentanoate  (cytosol)
   Genes: BCPNCO_02075 or BCPNCO_12225

6. L-Citrulline:L-aspartate ligase (AMP-forming), EC 6.3.4.5
   ATP + L-Aspartate + Citrulline => PPi + 2 H+ + AMP + L-Argininosuccinate  (cytosol)
   Genes: BCPNCO_05150

7. 2-(Nomega-L-arginino)succinate arginine-lyase (fumarate-forming), EC 4.3.2.1
   L-Argininosuccinate <=> Fumarate + L-Arginine  (cytosol)
   Genes: BCPNCO_05155

8. rxn07456, EC 6.3.5.5, 2.7.2.9
   NH3 + 2 ATP + H2CO3 => Phosphate + 2 H+ + 2 ADP + Carbamoylphosphate  (cytosol)
   Genes: BCPNCO_13450 and BCPNCO_13455

Genes: BCPNCO_12240, BCPNCO_15425, BCPNCO_13450, BCPNCO_13455, BCPNCO_05155, BCPNCO_05150, BCPNCO_02075, BCPNCO_12225, BCPNCO_12230, BCPNCO_12235